AGORA2 Bacillus cereus Rock1 15: Fatty acid biosynthesis
Organism: Bacillus cereus Rock1 15
3 reactions and 1 gene.

- 3-Hydroxy-OPC4-CoA + NAD+ <=> 3-Oxo-OPC4-CoA + H+ + NADH in the cytosol. 3-Hydroxy-OPC4-CoA :NAD+ Oxidoreductase, encoded by BCERE0018_RS23525.
- 3-Hydroxy-OPC6-CoA + NAD+ <=> 3-Oxo-OPC6-CoA + H+ + NADH in the cytosol. 3-Hydroxy-OPC6-CoA:NAD+ Oxidoreductase, encoded by BCERE0018_RS23525.
- 3-Hydroxy-OPC8-CoA + NAD+ <=> 3-Oxo-OPC8-CoA + H+ + NADH in the cytosol. 3-Hydroxy-OPC8-CoA:NAD+ Oxidoreductase, encoded by BCERE0018_RS23525.